Sulfur metabolism in Prevotella corporis DSM 18810 = JCM 8529
Subsystem of Prevotella_corporis_DSM_18810 (opencobra/cobratoolbox), a genome-scale metabolic model of Prevotella corporis DSM 18810 = JCM 8529. It holds 3 reactions and 3 genes.

reaction | equation | compartment | EC | gene rule | PMID
Thiosulfate thiol sulfurtransferase | thiosulfate(2-) + 2 Reduced glutathione ⇌ Hydrogen sulfide + Sulfite + Oxidized glutathione | cytosol | - | g.207237.CDS.1557 | -
AMP,sulfite:thioredoxin-disulfide oxidoreductase(adenosine-5'-phosphosulfate-forming) | H2O + Reduced thioredoxin + (2R,3S,4R,5R)-5-(6-amino-9H-purin-9-yl)-4-hydroxy-2-({[(sulfonatooxy)phosphinato]oxy}methyl)oxolan-3-yl phosphate → 2 H+ + phosphate + AMP + Oxidized thioredoxin + Sulfite | cytosol | - | unknown gene and g.207237.CDS.1387 | -
Thioredoxin reductase (EC 1.8.1.9) | H+ + NADPH + Oxidized thioredoxin ⇌ NADP+ + Reduced thioredoxin | cytosol | - | g.207237.CDS.611 | -

Genes: g.207237.CDS.1387, g.207237.CDS.611, g.207237.CDS.1557